Path2Models BMID000000142210: Xylene degradation
Organism: Pantoea ananatis (strain AJ13355)
1 reaction and 1 gene.
The model assigns no subsystems; reactions are grouped by the KEGG pathway of their KEGG reaction, so a group may be only a fragment of its pathway. Arrows are two-way because the pipeline did not curate directions.

1. acetaldehyde:NAD+ oxidoreductase (CoA-acetylating), EC 1.2.1.10
   H(+) + NADH(2-) + acetyl-CoA(4-) ⇌ CoA + acetaldehyde + NAD(+)  (intracellular)
   Genes: PAJ_1411